One subsystem of Path2Models BMID000000141207, a genome-scale metabolic model of Prochlorococcus marinus subsp. pastoris (strain CCMP1986 / MED4): 3 reactions and 1 gene.
The model assigns no subsystems; reactions are grouped by the KEGG pathway of their KEGG reaction, so a group may be only a fragment of its pathway. Arrows are two-way because the pipeline did not curate directions.

- 3-methyl-2-oxobutanoate + L-glutamate <-> L-valine zwitterion + 2-oxoglutarate in the intracellular. L-Valine:2-oxoglutarate aminotransferase (EC 2.6.1.42, 2.6.1.6), encoded by PMM0878.
- 2-oxoglutarate + L-isoleucine zwitterion <-> (S)-3-methyl-2-oxovalerate + L-glutamate in the intracellular. L-Isoleucine:2-oxoglutarate aminotransferase (EC 2.6.1.42, 2.6.1.67), encoded by PMM0878.
- 4-methyl-2-oxopentanoate + L-glutamate <-> L-leucine zwitterion + 2-oxoglutarate in the intracellular. L-Leucine:2-oxoglutarate aminotransferase (EC 2.6.1.42, 2.6.1.6, 2.6.1.67), encoded by PMM0878.

Subsystem: Glucosinolate biosynthesis